Thiamine metabolism in Capnocytophaga sp CM59
Subsystem of AGORA2 Capnocytophaga sp CM59, a genome-scale metabolic model of Capnocytophaga sp CM59, version 2.01. It holds 3 reactions and 2 genes.

reaction | equation | compartment | EC | gene rule | PMID
thiazole phosphate synthesis | ATP + L-cysteine + 1-deoxy-D-xylulose 5-phosphate + L-tyrosine => 4-Hydroxy-benzyl alcohol + 4-Methyl-5-(2-phosphoethyl)-thiazole + L-alanine + AMP + CO2 + H2O + H+ + Diphosphate | cytosol | - | unknown genes and HMPREF1154_RS00990 and unknown genes | -
thiamine kinase | ATP + Thiamin => ADP + H+ + Thiamin monophosphate | cytosol | 2.7.1.89 | - | -
thiamine-phosphate kinase | ATP + Thiamin monophosphate => ADP + Thiamine diphosphate | cytosol | 2.7.4.16 | HMPREF1154_RS04835 | -